KBase model GCF_000144675.1: Pantothenate and CoA biosynthesis
Organism: Corynebacterium pseudotuberculosis C231
11 reactions and 7 genes.
The model file names no subsystems; reactions are grouped by the subsystem or pathway that their identifiers have in BiGG, VMH, KEGG or MetaCyc, so a group may be only a fragment of its pathway.

reaction | equation | compartment | EC | gene rule | PMID
CoA:apo-[acyl-carrier-protein] pantetheinephosphotransferase | CoA + apo-ACP <-> Adenosine 3-5-bisphosphate + ACP | cytosol | 2.7.8.-, 2.7.8.7 | CPC231_RS18570 | -
ATP:pantothenate 4'-phosphotransferase | ATP + PAN <-> ADP + H+ + 4-phosphopantothenate | cytosol | 2.7.1.33 | CPC231_RS14035 | -
(R)-4'-Phosphopantothenate:L-cysteine ligase | CTP + L-Cysteine + 4-phosphopantothenate -> PPi + CMP + 2 H+ + (R)-4'-Phosphopantothenoyl-L-cysteine | cytosol | 6.3.2.5 | CPC231_RS16005 | -
N-[(R)-4'-Phosphopantothenoyl]-L-cysteine carboxy-lyase | H+ + (R)-4'-Phosphopantothenoyl-L-cysteine -> CO2 + Phosphopantetheine | cytosol | 4.1.1.36 | CPC231_RS16005 | -
ATP:pantetheine-4'-phosphate adenylyltransferase | ATP + Phosphopantetheine <-> PPi + Dephospho-CoA | cytosol | 2.7.7.3 | CPC231_RS15005 | -
ATP:dephospho-CoA 3'-phosphotransferase | ATP + Dephospho-CoA -> ADP + CoA + H+ | cytosol | 2.7.1.24 | CPC231_RS15065 | -
(R)-4'-Phosphopantothenate:L-cysteine ligase | ATP + L-Cysteine + 4-phosphopantothenate -> PPi + AMP + 2 H+ + (R)-4'-Phosphopantothenoyl-L-cysteine | cytosol | 6.3.2.5, 6.3.2.51 | CPC231_RS16005 | -
(R)-Pantoate:NADP+ 2-oxidoreductase | NADP + Pantoate <-> NADPH + H+ + 2-Dehydropantoate | cytosol | 1.1.1.169 | CPC231_RS14845 or CPC231_RS14165 | -
2,3-Dihydroxy-3-methylbutanoate:NADP+ oxidoreductase (isomerizing) | NADPH + H+ + ALCTT <-> NADP + 2,3-Dihydroxy-isovalerate | cytosol | 1.1.1.86 | CPC231_RS14845 | -
2,3-Dihydroxy-3-methylbutanoate hydro-lyase | 2,3-Dihydroxy-isovalerate -> H2O + 3-Methyl-2-oxobutanoate | cytosol | 4.2.1.9 | - | -
5,10-Methylenetetrahydrofolate:3-methyl-2-oxobutanoate hydroxymethyltransferase | H2O + 3-Methyl-2-oxobutanoate + 5-10-Methylenetetrahydrofolate -> Tetrahydrofolate + 2-Dehydropantoate | cytosol | 2.1.2.11 | - | -